Metabolic pathways - Colius striatus (speckled mousebird) (part 10 of 11)
KEGG pathway csti01100
Organism: Colius striatus (speckled mousebird) (Eukaryotes > Animals > Birds > other Telluraves)
Genes are placed on KEGG's reference pathway by orthology. The organism may not use every step.

## Further reactions
P1,P4-Bis(5'-guanosyl) tetraphosphate <=> GTP. P1,P4-Bis(5'-guanosyl) tetraphosphate + H2O <=> GTP + GMP (R01232, EC 3.6.1.17). Catalysed by bis(5'-nucleosidyl)-tetraphosphatase: NUDT2.
2-Oxosuccinamate <=> Oxaloacetate. 2-Oxosuccinamate + H2O <=> Oxaloacetate + Ammonia (R00348, EC 3.5.1.3). Catalysed by omega-amidase: NIT2.
Acyl-[acyl-carrier protein] <=> trans-2,3-Dehydroacyl-[acyl-carrier protein]. Acyl-[acyl-carrier protein] + NADP+ <=> trans-2,3-Dehydroacyl-[acyl-carrier protein] + NADPH + H+ (R01404, EC 1.3.1.-). Catalysed by fatty acid synthase, animal type: FASN; mitochondrial enoyl-[acyl-carrier protein] reductase / trans-2-enoyl-CoA reductase: MECR.
D-Xylose <=> Xylitol. Xylitol + NADP+ <=> D-Xylose + NADPH + H+ (R01431, EC 1.1.1.21). Catalysed by aldehyde reductase: 104549638, 104549971.
Cob(I)alamin <=> Cobamide coenzyme. ATP + Cob(I)alamin <=> Triphosphate + Cobamide coenzyme (R01492, EC 2.5.1.17). Catalysed by cob(I)alamin adenosyltransferase: MMAB.
Deoxycytidine <=> dCMP. dCMP + H2O <=> Deoxycytidine + Orthophosphate (R01664, EC 3.1.3.5, 3.1.3.89). Catalysed by 5'-nucleotidase: NT5C, NT5C1B, NT5C1A, 104556838, NT5M, 104561322, NT5C2; 5'-deoxynucleotidase: HDDC2.
Deoxycytidine <=> dCMP. ATP + Deoxycytidine <=> ADP + dCMP (R01666, EC 2.7.1.74). Catalysed by deoxycitidine/deoxyadenosine/deoxyguanosine kinase: DCK.
Butanoic acid <=> Butanoyl-CoA. ATP + Butanoic acid + CoA <=> AMP + Diphosphate + Butanoyl-CoA (R01176, EC 6.2.1.2). Catalysed by medium-chain acyl-CoA synthetase: 104549605, 104550364, 104555211, 104560947.
Pyridoxal <=> 4-Pyridoxate. Pyridoxal + Oxygen + H2O <=> 4-Pyridoxate + Hydrogen peroxide (R01709, EC 1.2.3.1). Catalysed by aldehyde oxidase: AOX1.
Pyridoxal <=> Pyridoxamine. Pyridoxamine + H2O + Oxygen <=> Pyridoxal + Ammonia + Hydrogen peroxide (R01710, EC 1.4.3.5). Catalysed by pyridoxamine 5'-phosphate oxidase: PNPO.
Pyridoxal <=> Pyridoxine. Pyridoxine + Oxygen <=> Pyridoxal + Hydrogen peroxide (R01711, EC 1.4.3.5). Catalysed by pyridoxamine 5'-phosphate oxidase: PNPO.
(R)-S-Lactoylglutathione <=> (R)-Lactate. (R)-S-Lactoylglutathione + H2O <=> Glutathione + (R)-Lactate (R01736, EC 3.1.2.6). Catalysed by hydroxyacylglutathione hydrolase: HAGH (104551385).
D-Sorbitol <=> alpha-D-Glucose. D-Sorbitol + NADP+ <=> alpha-D-Glucose + NADPH + H+ (R01787, EC 1.1.1.21). Catalysed by aldehyde reductase: 104549638, 104549971.
Sedoheptulose <=> Sedoheptulose 7-phosphate. ATP + Sedoheptulose <=> ADP + Sedoheptulose 7-phosphate (R01844, EC 2.7.1.14). Catalysed by sedoheptulokinase: SHPK (104557952).
D-Glucosamine <=> D-Glucosamine 6-phosphate. ATP + D-Glucosamine <=> ADP + D-Glucosamine 6-phosphate (R01961, EC 2.7.1.1). Catalysed by hexokinase: HK1, 104554508, 104562947.
Imidazole-4-acetaldehyde <=> Imidazole-4-acetate. Imidazole-4-acetaldehyde + NAD+ + H2O <=> Imidazole-4-acetate + NADH + H+ (R04065, EC 1.2.1.3). Catalysed by aldehyde dehydrogenase (NAD+): ALDH2, ALDH3A2; aldehyde dehydrogenase family 9 member A1: ALDH9A1; aldehyde dehydrogenase family 7 member A1: ALDH7A1.
Histamine <=> N-Methylhistamine. S-Adenosyl-L-methionine + Histamine <=> S-Adenosyl-L-homocysteine + N-Methylhistamine (R02155, EC 2.1.1.8). Catalysed by histamine N-methyltransferase: HNMT (104556365).
N-Methylhistamine <=> Methylimidazole acetaldehyde. N-Methylhistamine + H2O + Oxygen <=> Methylimidazole acetaldehyde + Ammonia + Hydrogen peroxide (R04674, EC 1.4.3.4). Catalysed by monoamine oxidase: 104558680, 104560697.
5alpha-Pregnane-3,20-dione <=> Progesterone. 5alpha-Pregnane-3,20-dione + NADP+ <=> Progesterone + NADPH + H+ (R02208, EC 1.3.1.22). Catalysed by 3-oxo-5-alpha-steroid 4-dehydrogenase 1: SRD5A1; 3-oxo-5-alpha-steroid 4-dehydrogenase 2: SRD5A2; 3-oxo-5-alpha-steroid 4-dehydrogenase 3 / polyprenol reductase: SRD5A3.
Prostaglandin H2 <=> Prostaglandin G2. Prostaglandin H2 + Acceptor + H2O <=> Prostaglandin G2 + Reduced acceptor (R00073, EC 1.14.99.1). Catalysed by prostaglandin-endoperoxide synthase 1: PTGS1 (104563633); prostaglandin-endoperoxide synthase 2: PTGS2 (104560519).
Prostaglandin G2 <=> Arachidonate. Arachidonate + 2 Oxygen <=> Prostaglandin G2 (R01590, EC 1.14.99.1). Catalysed by prostaglandin-endoperoxide synthase 1: PTGS1; prostaglandin-endoperoxide synthase 2: PTGS2.
Arachidonate <=> Phosphatidylcholine. Phosphatidylcholine + H2O <=> 1-Acyl-sn-glycero-3-phosphocholine + Arachidonate (R01317, EC 3.1.1.4). Catalysed by secretory phospholipase A2: PLA2G12A, PLA2G1B, PLA2G12B, 104563470, 104563472, PLA2G10; cytosolic phospholipase A2: PLA2G4B, 104553652, 104553653, 104553654, PLA2G4A, PLA2G4F, 104562915, 104562916, 104562917; calcium-independent phospholipase A2: PLA2G6.
Arachidonate <=> 14,15-EET. Arachidonate + Oxygen + NADPH + H+ <=> 14,15-EET + NADP+ + H2O (R07048, EC 1.14.14.1). Catalysed by cytochrome P450 family 2 subfamily C: 104561375; cytochrome P450 family 2 subfamily J: 104561860, 104561861.
14,15-EET <=> 14,15-DHET. 14,15-EET + H2O <=> 14,15-DHET (R07108, EC 3.3.2.10). Catalysed by soluble epoxide hydrolase / lipid-phosphate phosphatase: EPHX2.
Arachidonate <=> 11,12-EET. Arachidonate + Oxygen + NADPH + H+ <=> 11,12-EET + NADP+ + H2O (R07050, EC 1.14.14.1). Catalysed by cytochrome P450 family 2 subfamily C: 104561375; cytochrome P450 family 2 subfamily J: 104561860, 104561861.
11,12-EET <=> 11,12-DHET. 11,12-EET + H2O <=> 11,12-DHET (R07109, EC 3.3.2.10). Catalysed by soluble epoxide hydrolase / lipid-phosphate phosphatase: EPHX2.
Arachidonate <=> 8,9-EET. Arachidonate + Oxygen + NADPH + H+ <=> 8,9-EET + NADP+ + H2O (R07051, EC 1.14.14.1). Catalysed by cytochrome P450 family 2 subfamily C: 104561375; cytochrome P450 family 2 subfamily J: 104561860, 104561861.
8,9-EET <=> 8,9-DHET. 8,9-EET + H2O <=> 8,9-DHET (R07110, EC 3.3.2.10). Catalysed by soluble epoxide hydrolase / lipid-phosphate phosphatase: EPHX2.
Arachidonate <=> 5,6-EET. Arachidonate + Oxygen + NADPH + H+ <=> 5,6-EET + NADP+ + H2O (R07052, EC 1.14.14.1). Catalysed by cytochrome P450 family 2 subfamily C: 104561375; cytochrome P450 family 2 subfamily J: 104561860, 104561861.
5,6-EET <=> 5,6-DHET. 5,6-EET + H2O <=> 5,6-DHET (R07111, EC 3.3.2.10). Catalysed by soluble epoxide hydrolase / lipid-phosphate phosphatase: EPHX2.
Prostaglandin D2 <=> Prostaglandin H2. Prostaglandin H2 <=> Prostaglandin D2 (R02266, EC 5.3.99.2). Catalysed by prostaglandin-H2 D-isomerase / glutathione transferase: HPGDS.
Thromboxane A2 <=> Prostaglandin H2. Prostaglandin H2 <=> Thromboxane A2 (R02268, EC 5.3.99.5). Catalysed by thromboxane-A synthase: TBXAS1 (104555303).
Nicotinamide-beta-riboside <=> Nicotinamide. Nicotinamide-beta-riboside + Orthophosphate <=> Nicotinamide + alpha-D-Ribose 1-phosphate (R02294, EC 2.4.2.1). Catalysed by purine-nucleoside phosphorylase: PNP.
Nicotinamide-beta-riboside <=> Nicotinamide D-ribonucleotide. Nicotinamide D-ribonucleotide + H2O <=> Nicotinamide-beta-riboside + Orthophosphate (R02323, EC 3.1.3.5). Catalysed by 5'-nucleotidase: NT5C, NT5C1B, NT5C1A, 104556838, NT5M, 104561322, NT5C2.
Nicotinamide D-ribonucleotide <=> NAD+. NAD+ + H2O <=> AMP + Nicotinamide D-ribonucleotide (R00103, EC 3.6.1.22, 3.6.1.9). Catalysed by ectonucleotide pyrophosphatase/phosphodiesterase family member 1/3: ENPP1, ENPP3; NAD+ diphosphatase: NUDT12, NUDT13.
Nicotinamide D-ribonucleotide <=> NAD+. ATP + Nicotinamide D-ribonucleotide <=> Diphosphate + NAD+ (R00137, EC 2.7.7.1, 2.7.7.18). Catalysed by nicotinamide mononucleotide adenylyltransferase: NMNAT1, NMNAT2, NMNAT3.
Nicotinamide D-ribonucleotide <=> Nicotinamide. Nicotinamide D-ribonucleotide + Diphosphate <=> Nicotinamide + 5-Phospho-alpha-D-ribose 1-diphosphate (R01271, EC 2.4.2.12). Catalysed by nicotinamide phosphoribosyltransferase: NAMPT (104550761).
Nicotinamide-beta-riboside <=> Nicotinamide D-ribonucleotide. ATP + Nicotinamide-beta-riboside <=> ADP + Nicotinamide D-ribonucleotide (R02324, EC 2.7.1.22). Catalysed by nicotinamide/nicotinate riboside kinase: NMRK1, NMRK2, 104560875.
Bilirubin <=> Bilirubin beta-diglucuronide. 2 UDP-glucuronate + Bilirubin <=> 2 UDP + Bilirubin beta-diglucuronide (R02389, EC 2.4.1.17). Catalysed by glucuronosyltransferase: 104557476, 104561537, 104561538, 104561540.
Bilirubin <=> Biliverdin. Bilirubin + NAD+ <=> Biliverdin + NADH + H+ (R02391, EC 1.3.1.24). Catalysed by biliverdin reductase: BLVRA (104561932).
Bilirubin <=> Biliverdin. Bilirubin + NADP+ <=> Biliverdin + NADPH + H+ (R02393, EC 1.3.1.24). Catalysed by biliverdin reductase: BLVRA.
Deoxycytidine <=> Deoxyuridine. Deoxycytidine + H2O <=> Deoxyuridine + Ammonia (R02485, EC 3.5.4.5). Catalysed by cytidine deaminase: CDA; cytidine deaminase: CDADC1.
Deoxyuridine <=> dUMP. ATP + Deoxyuridine <=> ADP + dUMP (R02099, EC 2.7.1.21). Catalysed by thymidine kinase: TK1, TK2.
Deoxyuridine <=> dUMP. dUMP + H2O <=> Deoxyuridine + Orthophosphate (R02102, EC 3.1.3.5, 3.1.3.89). Catalysed by 5'-nucleotidase: NT5C, NT5C1B, NT5C1A, 104556838, NT5M, 104561322, NT5C2; 5'-deoxynucleotidase: HDDC2.
Deoxyuridine <=> Uracil. Deoxyuridine + Orthophosphate <=> Uracil + 2-Deoxy-D-ribose 1-phosphate (R02484, EC 2.4.2.3, 2.4.2.1). Catalysed by uridine phosphorylase: UPP1, UPP2; purine-nucleoside phosphorylase: PNP.
(R)-Lactaldehyde <=> Methylglyoxal. (R)-Lactaldehyde + NAD+ <=> Methylglyoxal + NADH + H+ (R02527, EC 1.1.1.79). Catalysed by glyoxylate/hydroxypyruvate reductase: GRHPR.
(R)-S-Lactoylglutathione <=> Methylglyoxal. (R)-S-Lactoylglutathione <=> Glutathione + Methylglyoxal (R02530, EC 4.4.1.5). Catalysed by lactoylglutathione lyase: GLO1 (104563888).
Prostaglandin F2alpha <=> Prostaglandin E2. Prostaglandin F2alpha + NADP+ <=> Prostaglandin E2 + NADPH + H+ (R02581, EC 1.1.1.184, 1.1.1.189). Catalysed by carbonyl reductase 1: CBR1.
Prostaglandin E2 <=> Prostaglandin H2. Prostaglandin H2 <=> Prostaglandin E2 (R02265, EC 5.3.99.3). Catalysed by microsomal prostaglandin-E synthase 2: PTGES2 (104551044); microsomal prostaglandin-E synthase 1: PTGES (104557498); cytosolic prostaglandin-E synthase: PTGES3 (104556948).
N-Trimethyl-2-aminoethylphosphonate <=> CMP-N-trimethyl-2-aminoethylphosphonate. CTP + N-Trimethyl-2-aminoethylphosphonate <=> Diphosphate + CMP-N-trimethyl-2-aminoethylphosphonate (R02590, EC 2.7.7.15). Catalysed by choline-phosphate cytidylyltransferase: PCYT1A, PCYT1B.
CMP-N-trimethyl-2-aminoethylphosphonate <=> Diacylglyceryl-N-trimethyl-2-aminoethylphosphonate. CMP-N-trimethyl-2-aminoethylphosphonate + 1,2-Diacyl-sn-glycerol <=> CMP + Diacylglyceryl-N-trimethyl-2-aminoethylphosphonate (R04922, EC 2.7.8.2). Catalysed by diacylglycerol cholinephosphotransferase: CHPT1; choline/ethanolamine phosphotransferase: CEPT1.
beta-D-Fructose 2,6-bisphosphate <=> beta-D-Fructose 6-phosphate. beta-D-Fructose 2,6-bisphosphate + H2O <=> beta-D-Fructose 6-phosphate + Orthophosphate (R02731, EC 3.1.3.46). Catalysed by 6-phosphofructo-2-kinase / fructose-2,6-biphosphatase 3: PFKFB3 (104550972); fructose-2,6-bisphosphatase: TIGAR (104552741).
beta-D-Fructose 6-phosphate <=> alpha-D-Glucose 6-phosphate. alpha-D-Glucose 6-phosphate <=> beta-D-Fructose 6-phosphate (R02740, EC 5.3.1.9). Catalysed by glucose-6-phosphate isomerase: GPI.
2-Deoxy-D-ribose 1-phosphate <=> 2-Deoxy-D-ribose 5-phosphate (R02749, EC 5.4.2.7). Catalysed by phosphoglucomutase / phosphopentomutase: PGM2.
2-Deoxy-D-ribose 5-phosphate <=> D-Glyceraldehyde 3-phosphate. 2-Deoxy-D-ribose 5-phosphate <=> D-Glyceraldehyde 3-phosphate + Acetaldehyde (R01066, EC 4.1.2.4). Catalysed by deoxyribose-phosphate aldolase: DERA (104562848).
2-Deoxy-D-ribose 5-phosphate <=> Deoxyribose. 2-Deoxy-D-ribose 5-phosphate + ADP <=> Deoxyribose + ATP (R02750, EC 2.7.1.15). Catalysed by ribokinase: RBKS.
3-Oxoacyl-[acyl-carrier protein] <=> (3R)-3-Hydroxyacyl-[acyl-carrier protein]. (3R)-3-Hydroxyacyl-[acyl-carrier protein] + NADP+ <=> 3-Oxoacyl-[acyl-carrier protein] + NADPH + H+ (R02767, EC 1.1.1.-). Catalysed by carbonyl reductase 4 / 3-oxoacyl-[acyl-carrier protein] reductase beta subunit: CBR4.
(3R)-3-Hydroxyacyl-[acyl-carrier protein] <=> trans-2,3-Dehydroacyl-[acyl-carrier protein]. (3R)-3-Hydroxyacyl-[acyl-carrier protein] <=> trans-2,3-Dehydroacyl-[acyl-carrier protein] + H2O (R10208, EC 4.2.1.-). Catalysed by 3-hydroxyacyl-thioester dehydratase, animal type: HTD2.
P1,P4-Bis(5'-xanthosyl) tetraphosphate <=> XTP. P1,P4-Bis(5'-xanthosyl) tetraphosphate + H2O <=> XTP + Xanthosine 5'-phosphate (R02805, EC 3.6.1.17). Catalysed by bis(5'-nucleosidyl)-tetraphosphatase: NUDT2.
XTP <=> Xanthosine 5'-phosphate. XTP + H2O <=> Xanthosine 5'-phosphate + Diphosphate (R02720, EC 3.6.1.66). Catalysed by XTP/dITP diphosphohydrolase: ITPA.
5-Hydroxyindoleacetaldehyde <=> Serotonin. Serotonin + H2O + Oxygen <=> 5-Hydroxyindoleacetaldehyde + Ammonia + Hydrogen peroxide (R02908, EC 1.4.3.4). Catalysed by monoamine oxidase: 104558680, 104560697.
Pantetheine <=> Pantetheine 4'-phosphate. ATP + Pantetheine <=> ADP + Pantetheine 4'-phosphate (R02971, EC 2.7.1.33). Catalysed by type II pantothenate kinase: PANK3, PANK1.
Pantetheine <=> Pantothenate. Pantetheine + H2O <=> Pantothenate + Cysteamine (R02973, EC 3.5.1.92). Catalysed by pantetheine hydrolase: 104550535, 104551148, 104551731.
Leukotriene B4 <=> Leukotriene A4. Leukotriene A4 + H2O <=> Leukotriene B4 (R03057, EC 3.3.2.6). Catalysed by leukotriene-A4 hydrolase: LTA4H (104550173).
Leukotriene A4 <=> 5(S)-HPETE. 5(S)-HPETE <=> Leukotriene A4 + H2O (R03058, EC 1.13.11.34). Catalysed by arachidonate 5-lipoxygenase: ALOX5 (104560045).
5(S)-HPETE <=> Arachidonate. Arachidonate + Oxygen <=> 5(S)-HPETE (R01595, EC 1.13.11.34). Catalysed by arachidonate 5-lipoxygenase: ALOX5.
5(S)-HPETE <=> 5(S)-HETE. 2 Glutathione + 5(S)-HPETE <=> Glutathione disulfide + 5(S)-HETE + H2O (R07034, EC 1.11.1.12). Catalysed by phospholipid-hydroperoxide glutathione peroxidase: GPX4.
Leukotriene C4 <=> Leukotriene A4. Leukotriene A4 + Glutathione <=> Leukotriene C4 (R03059, EC 4.4.1.20). Catalysed by leukotriene-C4 synthase: 104552782, LTC4S (104557875).
3-Mercaptolactate <=> Mercaptopyruvate. 3-Mercaptolactate + NAD+ <=> Mercaptopyruvate + NADH + H+ (R03104, EC 1.1.1.27). Catalysed by L-lactate dehydrogenase: LDHA, LDHB.
N-Formyl-L-aspartate <=> L-Aspartate. N-Formyl-L-aspartate + H2O <=> Formate + L-Aspartate (R00526, EC 3.5.1.15). Catalysed by aspartoacylase: ASPA.
4-Trimethylammoniobutanal <=> 4-Trimethylammoniobutanoate. 4-Trimethylammoniobutanal + NAD+ + H2O <=> 4-Trimethylammoniobutanoate + NADH + H+ (R03283, EC 1.2.1.3, 1.2.1.47). Catalysed by aldehyde dehydrogenase (NAD+): ALDH2, ALDH3A2; aldehyde dehydrogenase family 9 member A1: ALDH9A1; aldehyde dehydrogenase family 7 member A1: ALDH7A1.
4-Trimethylammoniobutanoate <=> Carnitine. 4-Trimethylammoniobutanoate + 2-Oxoglutarate + Oxygen <=> Carnitine + Succinate + CO2 (R02397, EC 1.14.11.1). Catalysed by gamma-butyrobetaine dioxygenase: BBOX1 (104559554).
Pseudouridine <=> Pseudouridine 5'-phosphate. ATP + Pseudouridine <=> ADP + Pseudouridine 5'-phosphate (R03315, EC 2.7.1.83). Catalysed by pseudouridylate synthase / pseudouridine kinase: 104552982.
D-myo-Inositol 1,3-bisphosphate <=> Inositol 1-phosphate. D-myo-Inositol 1,3-bisphosphate + H2O <=> Inositol 1-phosphate + Orthophosphate (R03330, EC 3.1.3.64). Catalysed by myotubularin: MTM1.
Protein lysine <=> Procollagen 5-hydroxy-L-lysine. Protein lysine + 2-Oxoglutarate + Oxygen <=> Procollagen 5-hydroxy-L-lysine + Succinate + CO2 (R03376, EC 1.14.11.4). Catalysed by procollagen-lysine,2-oxoglutarate 5-dioxygenase 1: PLOD1 (104550185); procollagen-lysine,2-oxoglutarate 5-dioxygenase 2: PLOD2 (104553002).
Procollagen 5-hydroxy-L-lysine <=> 5-(D-Galactosyloxy)-L-lysine-procollagen. UDP-alpha-D-galactose + Procollagen 5-hydroxy-L-lysine <=> UDP + 5-(D-Galactosyloxy)-L-lysine-procollagen (R03380, EC 2.4.1.50). Catalysed by collagen beta-1,O-galactosyltransferase: COLGALT2 (104557854).
L-Hydroxylysine <=> 5-Phosphooxy-L-lysine. GTP + L-Hydroxylysine <=> GDP + 5-Phosphooxy-L-lysine (R03378, EC 2.7.1.81). Catalysed by hydroxylysine kinase: HYKK (104549731).
5-Phosphooxy-L-lysine <=> L-2-Aminoadipate 6-semialdehyde. 5-Phosphooxy-L-lysine + H2O <=> L-2-Aminoadipate 6-semialdehyde + Ammonia + Orthophosphate (R10270, EC 4.2.3.134). Catalysed by 5-phosphonooxy-L-lysine phospho-lyase: PHYKPL (104561399).
1-(1-Alkenyl)-sn-glycero-3-phosphoethanolamine <=> sn-Glycero-3-phosphoethanolamine. 1-(1-Alkenyl)-sn-glycero-3-phosphoethanolamine + H2O <=> Aldehyde + sn-Glycero-3-phosphoethanolamine (R03415, EC 3.3.2.2). Catalysed by alkenylglycerophosphocholine hydrolase: TMEM86A (104557786).
N6,N6,N6-Trimethyl-L-lysine <=> (3S)-3-Hydroxy-N6,N6,N6-trimethyl-L-lysine. N6,N6,N6-Trimethyl-L-lysine + 2-Oxoglutarate + Oxygen <=> (3S)-3-Hydroxy-N6,N6,N6-trimethyl-L-lysine + Succinate + CO2 (R03451, EC 1.14.11.8). Catalysed by trimethyllysine dioxygenase: TMLHE (104554319).
1D-myo-Inositol 3,4,5,6-tetrakisphosphate <=> 1D-myo-Inositol 1,3,4,5,6-pentakisphosphate. ATP + 1D-myo-Inositol 3,4,5,6-tetrakisphosphate <=> ADP + 1D-myo-Inositol 1,3,4,5,6-pentakisphosphate (R03479, EC 2.7.1.134). Catalysed by inositol-1,3,4-trisphosphate 5/6-kinase / inositol-tetrakisphosphate 1-kinase: ITPK1.
Phylloquinone <=> Vitamin K1 epoxide. Phylloquinone + Oxidized dithiothreitol + H2O <=> Vitamin K1 epoxide + Dithiothreitol (R03511, EC 1.17.4.4). Catalysed by vitamin-K-epoxide reductase (warfarin-sensitive): VKORC1L1 (104562308).
2-Hydroxyglutarate <=> 2-Oxoglutarate. 2-Hydroxyglutarate + FAD <=> 2-Oxoglutarate + FADH2 (R03534, EC 1.1.99.2). Catalysed by 2-hydroxyglutarate dehydrogenase: L2HGDH (104559841).
Hydrogen selenide <=> Selenophosphoric acid. ATP + Hydrogen selenide + H2O <=> AMP + Selenophosphoric acid + Orthophosphate (R03595, EC 2.7.9.3). Catalysed by selenide, water dikinase: SEPHS1 (104551305).
Selenophosphoric acid <=> L-Selenocysteinyl-tRNA(Sec). O-Phosphoseryl-tRNA(Sec) + Selenophosphoric acid + H2O <=> L-Selenocysteinyl-tRNA(Sec) + 2 Orthophosphate (R08224, EC 2.9.1.2). Catalysed by O-phospho-L-seryl-tRNASec:L-selenocysteinyl-tRNA synthase: SEPSECS (104557777).
Linoleate <=> Phosphatidylcholine. Phosphatidylcholine + H2O <=> 1-Acyl-sn-glycero-3-phosphocholine + Linoleate (R07064, EC 3.1.1.4). Catalysed by secretory phospholipase A2: PLA2G12A, PLA2G1B, PLA2G12B, 104563470, 104563472, PLA2G10; cytosolic phospholipase A2: PLA2G4B, 104553652, 104553653, 104553654, PLA2G4A, PLA2G4F, 104562915, 104562916, 104562917; calcium-independent phospholipase A2: PLA2G6.
Glutaminyl-tRNA <=> L-Glutamine. ATP + L-Glutamine + tRNA(Gln) <=> AMP + Diphosphate + Glutaminyl-tRNA (R03652, EC 6.1.1.18). Catalysed by glutaminyl-tRNA synthetase: QARS1 (104561889).
L-Dopachrome <=> 5,6-Dihydroxyindole-2-carboxylate (R03673, EC 5.3.3.12). Catalysed by dopachrome tautomerase: DCT (104554470).
5,6-Dihydroxyindole-2-carboxylate <=> 5,6-Indolequinone-2-carboxylic acid. 2 5,6-Dihydroxyindole-2-carboxylate + Oxygen <=> 2 5,6-Indolequinone-2-carboxylic acid + 2 H2O (R08965, EC 1.14.18.-). Catalysed by tyrosinase-related protein 1: TYRP1 (104557885).
5,6-Dihydroxyindole <=> Indole-5,6-quinone. 2 5,6-Dihydroxyindole + Oxygen <=> 2 Indole-5,6-quinone + 2 H2O (R04884, EC 1.14.18.1). Catalysed by tyrosinase: TYR.
Aminoacetone <=> Methylglyoxal. Aminoacetone + H2O + Oxygen <=> Methylglyoxal + Ammonia + Hydrogen peroxide (R02529, EC 1.4.3.4). Catalysed by monoamine oxidase: 104558680, 104560697.
Linoleoyl-CoA <=> gamma-Linolenoyl-CoA. Linoleoyl-CoA + 2 Ferrocytochrome b5 + Oxygen + 2 H+ <=> gamma-Linolenoyl-CoA + 2 Ferricytochrome b5 + 2 H2O (R03814, EC 1.14.19.3). Catalysed by acyl-CoA 6-desaturase (Delta-6 desaturase): FADS2 (104556935).
Tryparedoxin <=> Tryparedoxin disulfide. 2'-Deoxyribonucleoside diphosphate + Tryparedoxin disulfide + H2O <=> Ribonucleoside diphosphate + Tryparedoxin (R08363, EC 1.17.4.1). Catalysed by ribonucleoside-diphosphate reductase subunit M2: RRM2, RRM2B.
Protein lysine <=> Protein N6-methyl-L-lysine. Protein lysine + S-Adenosyl-L-methionine <=> Protein N6-methyl-L-lysine + S-Adenosyl-L-homocysteine (R03875, EC 2.1.1.354, 2.1.1.355, 2.1.1.356, 2.1.1.357, 2.1.1.360, 2.1.1.361, 2.1.1.364, 2.1.1.367, 2.1.1.370, 2.1.1.371, 2.1.1.60). Catalysed by [histone H3]-lysine9 N-methyltransferase (ecotropic virus integration site 1 protein): MECOM (104551300); [histone H3]-lysine4 N-trimethyltransferase ASH1L: ASH1L (104554497); [histone H3]-lysine4 N-trimethyltransferase MLL1: KMT2A (104555845); [histone H3]-lysine4 N-trimethyltransferase MLL3: KMT2C (104559749); [histone H3]-lysine4 N-trimethyltransferase MLL5: KMT2E (104558096); [histone H3]-lysine9 N-trimethyltransferase SUV39H: SUV39H2 (104554346); [histone H3]-lysine4 N-trimethyltransferase SETD1: SETD1B (104558267); [histone H3]-lysine36 N-dimethyltransferase NSD2: NSD2 (104563143); [histone H3]-lysine4 N-dimethyltransferase / [histone H3]-lysine27 N-dimethyltransferase: NSD3 (104551979); [histone H3]-lysine4/36 N-trimethyltransferase SMYD: SMYD1 (104550680), SMYD2 (104553158); [histone H3]-lysine79 N-trimethyltransferase: DOT1L (104556762); [histone H4]-lysine20 N-methyltransferase SETD8: KMT5A (104549246); [histone H3]-lysine4 N-methyltransferase: SETD7 (104558150); [histone H3]-lysine9 N-trimethyltransferase PRDM2: 104549952; [histone H3]-lysine36 N-dimethyltransferase SETMAR: 104553656; [histone H3]-lysine36 N-dimethyltransferase NSD1: NSD1 (104556451); [histone H3]-lysine27 N-trimethyltransferase EZH1: EZH1 (104557499); [histone H3]-lysine9 N-trimethyltransferase SETDB2: SETDB2 (104554137); calmodulin-lysine N-methyltransferase: CAMKMT (104553247); [histone H4]-lysine20 N-methyltransferase PRDM6: PRDM6 (104552905); [histone H3]-lysine9 N-methyltransferase: PRDM16 (104563014).
Protein N6-methyl-L-lysine <=> Protein N6,N6-dimethyl-L-lysine. S-Adenosyl-L-methionine + Protein N6-methyl-L-lysine <=> S-Adenosyl-L-homocysteine + Protein N6,N6-dimethyl-L-lysine (R04866, EC 2.1.1.354, 2.1.1.355, 2.1.1.356, 2.1.1.357, 2.1.1.360, 2.1.1.362, 2.1.1.370, 2.1.1.371, 2.1.1.60). Catalysed by [histone H3]-lysine4 N-trimethyltransferase ASH1L: ASH1L; [histone H3]-lysine4 N-trimethyltransferase MLL1: KMT2A; [histone H3]-lysine4 N-trimethyltransferase MLL3: KMT2C; [histone H3]-lysine4 N-trimethyltransferase MLL5: KMT2E; [histone H3]-lysine9 N-trimethyltransferase SUV39H: SUV39H2; [histone H3]-lysine4 N-trimethyltransferase SETD1: SETD1B; [histone H3]-lysine36 N-dimethyltransferase NSD2: NSD2; [histone H3]-lysine4 N-dimethyltransferase / [histone H3]-lysine27 N-dimethyltransferase: NSD3; [histone H3]-lysine4/36 N-trimethyltransferase SMYD: SMYD1, SMYD2; [histone H3]-lysine79 N-trimethyltransferase: DOT1L; [histone H4]-N-methyl-L-lysine20 N-methyltransferase: 104550151; [histone H3]-lysine9 N-trimethyltransferase PRDM2: 104549952; [histone H3]-lysine36 N-dimethyltransferase SETMAR: 104553656; [histone H3]-lysine36 N-dimethyltransferase NSD1: NSD1; [histone H3]-lysine27 N-trimethyltransferase EZH1: EZH1; [histone H3]-lysine9 N-trimethyltransferase SETDB2: SETDB2; calmodulin-lysine N-methyltransferase: CAMKMT.
Protein N6,N6-dimethyl-L-lysine <=> Protein N6,N6,N6-trimethyl-L-lysine. S-Adenosyl-L-methionine + Protein N6,N6-dimethyl-L-lysine <=> S-Adenosyl-L-homocysteine + Protein N6,N6,N6-trimethyl-L-lysine (R04867, EC 2.1.1.354, 2.1.1.355, 2.1.1.356, 2.1.1.360, 2.1.1.60). Catalysed by [histone H3]-lysine4 N-trimethyltransferase ASH1L: ASH1L; [histone H3]-lysine4 N-trimethyltransferase MLL1: KMT2A; [histone H3]-lysine4 N-trimethyltransferase MLL3: KMT2C; [histone H3]-lysine4 N-trimethyltransferase MLL5: KMT2E; [histone H3]-lysine9 N-trimethyltransferase SUV39H: SUV39H2; [histone H3]-lysine4 N-trimethyltransferase SETD1: SETD1B; [histone H3]-lysine36 N-dimethyltransferase NSD2: NSD2; [histone H3]-lysine4 N-dimethyltransferase / [histone H3]-lysine27 N-dimethyltransferase: NSD3; [histone H3]-lysine4/36 N-trimethyltransferase SMYD: SMYD1, SMYD2; [histone H3]-lysine79 N-trimethyltransferase: DOT1L; [histone H3]-lysine9 N-trimethyltransferase PRDM2: 104549952; [histone H3]-lysine36 N-dimethyltransferase NSD1: NSD1; [histone H3]-lysine27 N-trimethyltransferase EZH1: EZH1; [histone H3]-lysine9 N-trimethyltransferase SETDB2: SETDB2; calmodulin-lysine N-methyltransferase: CAMKMT.
Glutaminyl-tRNA <=> L-Glutamyl-tRNA(Gln). Glutaminyl-tRNA + L-Glutamate + Orthophosphate + ADP <=> L-Glutamyl-tRNA(Gln) + L-Glutamine + ATP + H2O (R03905, EC 6.3.5.7). Catalysed by aspartyl-tRNA(Asn)/glutamyl-tRNA(Gln) amidotransferase subunit A: QRSL1 (104550465); aspartyl-tRNA(Asn)/glutamyl-tRNA(Gln) amidotransferase subunit B: GATB (104553254); aspartyl-tRNA(Asn)/glutamyl-tRNA(Gln) amidotransferase subunit C: GATC (104549811).
Chondroitin <=> Dermatan (R04104, EC 5.1.3.19). Catalysed by chondroitin-glucuronate 5-epimerase: DSE (104554153), DSEL (104554451).
3-Hydroxyisovaleryl-CoA <=> 3-Methylcrotonyl-CoA. 3-Hydroxyisovaleryl-CoA <=> 3-Methylcrotonyl-CoA + H2O (R04137, EC 4.2.1.17). Catalysed by enoyl-CoA hydratase: ECHS1; enoyl-CoA hydratase / 3-hydroxyacyl-CoA dehydrogenase / 3,2-trans-enoyl-CoA isomerase: EHHADH; enoyl-CoA hydratase / long-chain 3-hydroxyacyl-CoA dehydrogenase: HADHA.
2-Acyl-1-alkyl-sn-glycero-3-phosphate <=> 1-Alkyl-2-acylglycerol. 2-Acyl-1-alkyl-sn-glycero-3-phosphate + H2O <=> 1-Alkyl-2-acylglycerol + Orthophosphate (R04162, EC 3.1.3.4). Catalysed by phospholipid phosphatase: PLPP1, PLPP3, PLPP2.
Globoside <=> alpha-D-Galactosyl-(1->4)-beta-D-galactosyl-(1->4)-beta-D-glucosyl-(1<->1)-ceramide. alpha-D-Galactosyl-(1->4)-beta-D-galactosyl-(1->4)-beta-D-glucosyl-(1<->1)-ceramide + N-Acetyl-D-galactosamine <=> Globoside + H2O (R04184, EC 3.2.1.52). Catalysed by hexosaminidase: HEXA, HEXB.
(2S,3S)-3-Hydroxy-2-methylbutanoyl-CoA <=> 2-Methylacetoacetyl-CoA. (2S,3S)-3-Hydroxy-2-methylbutanoyl-CoA + NAD+ <=> 2-Methylacetoacetyl-CoA + NADH + H+ (R04203, EC 1.1.1.35). Catalysed by 3-hydroxyacyl-CoA dehydrogenase: HADH; enoyl-CoA hydratase / 3-hydroxyacyl-CoA dehydrogenase / 3,2-trans-enoyl-CoA isomerase: EHHADH.
(2S,3S)-3-Hydroxy-2-methylbutanoyl-CoA <=> 2-Methylbut-2-enoyl-CoA. (2S,3S)-3-Hydroxy-2-methylbutanoyl-CoA <=> 2-Methylbut-2-enoyl-CoA + H2O (R04204, EC 4.2.1.17). Catalysed by enoyl-CoA hydratase: ECHS1; enoyl-CoA hydratase / 3-hydroxyacyl-CoA dehydrogenase / 3,2-trans-enoyl-CoA isomerase: EHHADH; enoyl-CoA hydratase / long-chain 3-hydroxyacyl-CoA dehydrogenase: HADHA.
2-Methylbut-2-enoyl-CoA <=> (S)-2-Methylbutanoyl-CoA. (S)-2-Methylbutanoyl-CoA + Acceptor <=> 2-Methylbut-2-enoyl-CoA + Reduced acceptor (R03172, EC 1.3.8.1, 1.3.8.5, 1.3.8.7). Catalysed by butyryl-CoA dehydrogenase: ACADS; acyl-CoA dehydrogenase: 104562455; short-chain 2-methylacyl-CoA dehydrogenase: ACADSB.
2-Aminoethylphosphonate <=> CMP-2-aminoethylphosphonate. CTP + 2-Aminoethylphosphonate <=> Diphosphate + CMP-2-aminoethylphosphonate (R04247, EC 2.7.7.14). Catalysed by ethanolamine-phosphate cytidylyltransferase: PCYT2.
CMP-2-aminoethylphosphonate <=> Diacylglyceryl-2-aminoethylphosphonate. CMP-2-aminoethylphosphonate + 1,2-Diacyl-sn-glycerol <=> CMP + Diacylglyceryl-2-aminoethylphosphonate (R04920, EC 2.7.8.1). Catalysed by choline/ethanolamine phosphotransferase: CEPT1.
trans-3-Hydroxy-L-proline <=> 1-Pyrroline-2-carboxylate. trans-3-Hydroxy-L-proline <=> 1-Pyrroline-2-carboxylate + H2O (R04374, EC 4.2.1.77). Catalysed by trans-L-3-hydroxyproline dehydratase: L3HYPDH (104556921).
O-1-Alk-1-enyl-2-acyl-sn-glycero-3-phosphoethanolamine <=> 1-Alkyl-2-acylglycerophosphoethanolamine. 1-Alkyl-2-acylglycerophosphoethanolamine + 2 Ferrocytochrome b5 + Oxygen + 2 H+ <=> O-1-Alk-1-enyl-2-acyl-sn-glycero-3-phosphoethanolamine + 2 Ferricytochrome b5 + 2 H2O (R04571, EC 1.14.19.77). Catalysed by plasmanylethanolamine desaturase: PEDS1 (104554134).
O-1-Alk-1-enyl-2-acyl-sn-glycero-3-phosphoethanolamine <=> 1-Alkenyl-2-acylglycerol. O-1-Alk-1-enyl-2-acyl-sn-glycero-3-phosphoethanolamine + CMP <=> 1-Alkenyl-2-acylglycerol + CDP-ethanolamine (R07384, EC 2.7.8.1). Catalysed by choline/ethanolamine phosphotransferase: CEPT1.
O-1-Alk-1-enyl-2-acyl-sn-glycero-3-phosphoethanolamine <=> 2-Acyl-1-(1-alkenyl)-sn-glycero-3-phosphate. O-1-Alk-1-enyl-2-acyl-sn-glycero-3-phosphoethanolamine + H2O <=> 2-Acyl-1-(1-alkenyl)-sn-glycero-3-phosphate + Ethanolamine (R07385, EC 3.1.4.4). Catalysed by phospholipase D1/2: PLD1; phospholipase D3/4: PLD3, PLD4.
Phosphatidylinositol-3,4,5-trisphosphate <=> 1-Phosphatidyl-D-myo-inositol 4,5-bisphosphate. Phosphatidylinositol-3,4,5-trisphosphate + H2O <=> 1-Phosphatidyl-D-myo-inositol 4,5-bisphosphate + Orthophosphate (R04513, EC 3.1.3.67). Catalysed by phosphatidylinositol-3,4,5-trisphosphate 3-phosphatase and dual-specificity protein phosphatase PTEN: PTEN.
Phosphatidylinositol-3,4,5-trisphosphate <=> 1-Phosphatidyl-D-myo-inositol 4,5-bisphosphate. ATP + 1-Phosphatidyl-D-myo-inositol 4,5-bisphosphate <=> ADP + Phosphatidylinositol-3,4,5-trisphosphate (R04545, EC 2.7.1.153). Catalysed by phosphatidylinositol-4,5-bisphosphate 3-kinase catalytic subunit alpha/beta/delta: PIK3CA (104550081), PIK3CD (104553602); phosphatidylinositol-4,5-bisphosphate 3-kinase catalytic subunit gamma: PIK3CG (104549153).
